# Cardiolipin Biosynthesis CL(14:1(11Z)/14:1(9Z)/16:0/24:1(11Z)) (SMP0008723, PW009581)

Organism: Saccharomyces cerevisiae
Category: Metabolite Pathway / Metabolic

## Description
The biosynthesis of cardiolipin (CL) begins in the endoplasmic reticulum. Glycerone phosphate interacts with an NADPH resulting in the release of NADP and glycerol 3-phosphate. Glycerol 3-phosphate reacts with glycerol-3-phosphate O-acyltransferase resulting in the release of 1-acyl-sn-glycerol 3-phosphate (lysophosphatidic acid or LysoPA). The resulting compound reacts with an acyl-CoA via lysophosphatidate acyltransferase, resulting in the release of a phosphatidic acid (PA or 1,2-diacyl-sn-glycerol 3-phosphate). Phosphatidic acid is transported to the mitochondrial outer membrane. Once in, it gets transported into the mitochondrial inner membrane. The phosphatidic acid reacts with cytidine triphosphate through a phosphatidate cytidyltransferase resulting in the release of a CDP-diacylglycerol (CDP-DG). The resulting compound reacts with a glycerol 3-phosphate through a CDP-diacylglycerol-glycerol-3-phosphate 3-phosphatidyltransferase resulting in the release of cytidine monophosphate and phosphatidylglycerophosphate (PGP). PGP reacts with phosphatidylglycerophosphatase GEP4 resulting in the release of phosphatidylglycerol (PG). PG reacts with a CDP-DG through a cardiolipin synthase resulting in the release of CL and cytidine monophosphate. Cardiolipin remodelling begins with the removal of an acyl chain to form 1-monolysocardiolipin (1-MLCL) via the lipase Cld1p. This is followed by the enzyme Taz1p transferring an acyl chain from a phospholipid (e.g. phosphatidylcholine) to reform cardiolipin.

## Proteins
Glycerol-3-phosphate O-acyltransferase 2 (GPT2, P36148); Glycerol-3-phosphate O-acyltransferase 1 (SCT1, P32784); acyl-CoA:lyso-phospholipid acyltransferase (ALE1, Q08548); Probable 1-acyl-sn-glycerol-3-phosphate acyltransferase (SLC1, P33333); Lipase 4 (TGL4, P36165); Lysophosphatidic acid:oleoyl-CoA acyltransferase 1 (LOA1, Q06508); Lipase 5 (TGL5, Q12043); CDP-diacylglycerol--glycerol-3-phosphate 3-phosphatidyltransferase (PGS1, P25578); Phosphatidate cytidylyltransferase, mitochondrial (TAM41, P53230); Phosphatidylglycerophosphatase GEP4, mitochondrial (GEP4, P38812); Protein UPS1, mitochondrial (UPS1, Q05776); Mitochondrial distribution and morphology protein 34 (MDM34, P53083); Phosphatidate cytidylyltransferase (CDS1, P38221); Mitochondrial distribution and morphology protein 35 (MDM35, O60200); Maintenance of mitochondrial morphology protein 1 (MMM1, P41800); Mitochondrial distribution and morphology protein 10 (MDM10, P18409); Mitochondrial distribution and morphology protein 12 (MDM12, Q92328); Cardiolipin synthase (CMP-forming) (CRD1, Q07560); lipase Cldp1 (CENPK1137D_3078, N1P9W4); transacylase Taz1p (CENPK1137D_1833, N1NWI7)

## Metabolites
(2E)-Hexadecenoyl-CoA; 1-MLCL(0:0/16:0/16:0/16:0); 1-palmitoylglycerol 3-phosphate; 2-MLCL(16:0/16:0/16:0/0:0); CDP-DG(14:1(11Z)/14:1(9Z)); CDP-DG(16:0/24:1(11Z)); CL(14:1(11Z)/14:1(9Z)/16:0/24:1(11Z)); Coenzyme A; Cytidine monophosphate; Cytidine triphosphate; Glycerol 3-phosphate; Glycerone phosphate; Hydrogen Ion; NADP; NADPH; PA(14:1(11Z)/14:1(9Z)); PG(16:0/16:0); PGP(16:0/16:0); Palmityl-CoA; Phosphate; Pyrophosphate; Water

## Reactions
1. Hydrogen Ion + Glycerone phosphate + NADPH => NADP + Glycerol 3-phosphate
2. (2E)-Hexadecenoyl-CoA + Glycerol 3-phosphate => Coenzyme A + 1-palmitoylglycerol 3-phosphate; catalyst: Glycerol-3-phosphate O-acyltransferase (GPT2, SCT1)
3. Palmityl-CoA + 1-palmitoylglycerol 3-phosphate => Coenzyme A + PA(14:1(11Z)/14:1(9Z)); catalyst: oleoyl-CoA: lysophosphatidate acyltransferase (LOA1, ALE1, TGL4, SLC1, TGL5)
4. Transport: PA(14:1(11Z)/14:1(9Z)) [Mitochondrial Outer Membrane] => PA(14:1(11Z)/14:1(9Z)) [Inner Membrane]; transporter: Ups1/Mdm35p heterodimer (UPS1, MDM35)
5. Transport: PA(14:1(11Z)/14:1(9Z)) [Endoplasmic Reticulum] => PA(14:1(11Z)/14:1(9Z)) [Mitochondrial Outer Membrane]; transporter: ERMES COMPLEX (MMM1, MDM12, MDM10, MDM34)
6. PA(14:1(11Z)/14:1(9Z)) + Cytidine triphosphate + Hydrogen Ion => CDP-DG(14:1(11Z)/14:1(9Z)) + Pyrophosphate; catalyst: Phosphatidate cytidylyltransferase (CDS1, TAM41); EC 2.7.7.41
7. CDP-DG(14:1(11Z)/14:1(9Z)) + Glycerol 3-phosphate => Cytidine monophosphate + PGP(16:0/16:0) + Hydrogen Ion; catalyst: CDP-diacylglycerol--glycerol-3-phosphate 3-phosphatidyltransferase (PGS1); EC 2.7.8.5
8. Water + PGP(16:0/16:0) => PG(16:0/16:0) + Phosphate; catalyst: Phosphatidylglycerophosphatase GEP4, mitochondrial (GEP4); EC 3.1.3.27
9. PG(16:0/16:0) + CDP-DG(16:0/24:1(11Z)) => Cytidine monophosphate + Hydrogen Ion + CL(14:1(11Z)/14:1(9Z)/16:0/24:1(11Z)); catalyst: Cardiolipin synthase (CMP-forming) (CRD1); EC 2.7.8.41
10. CL(14:1(11Z)/14:1(9Z)/16:0/24:1(11Z)) => CL(14:1(11Z)/14:1(9Z)/16:0/24:1(11Z)) (the change is not specified)
11. CL(14:1(11Z)/14:1(9Z)/16:0/24:1(11Z)) => 1-MLCL(0:0/16:0/16:0/16:0); catalyst: lipase Cldp1 (CENPK1137D_3078)
12. 1-MLCL(0:0/16:0/16:0/16:0) => 2-MLCL(16:0/16:0/16:0/0:0)
13. 2-MLCL(16:0/16:0/16:0/0:0) => 2-MLCL(16:0/16:0/16:0/0:0) (the change is not specified)
14. 2-MLCL(16:0/16:0/16:0/0:0) => CL(14:1(11Z)/14:1(9Z)/16:0/24:1(11Z)); catalyst: transacylase Taz1p (CENPK1137D_1833)

## References
PMID 8196651, PMID 7961476, PMID 15210723, PMID 7476212, PMID 8789261, PMID 9169874, PMID 11544256, PMID 8196765, PMID 24374639, PMID 7608137, PMID 1332308, PMID 8972579, PMID 8203164